One subsystem of blankName (saracardoso/Metabolic_Models), a genome-scale metabolic model of Homo sapiens: 87 reactions and 108 genes.

- 5-pp-inspP5 + H2O -> H+ + myo-inositol-hexakisphosphate + Pi in the nucleus. MAR07654 (EC 2.7.4.21), encoded by IP6K2 or PPIP5K2 or IP6K3 or PPIP5K1 or IP6K1. Closed in the default model.
- 1D-myo-inositol-1,3,4,6-tetrakisphosphate + ATP -> 1D-myo-inositol-1,3,4,5,6-pentakisphosphate + ADP + H+ in the nucleus. MAR08800 (EC 2.7.1.151), encoded by IPMK. Closed in the default model.
- 1D-myo-inositol-bisdiphosphate-tetrakisphosphate + 2 H2O -> 1D-myo-inositol-1,3,4,5,6-pentakisphosphate + H+ + Pi + PPi in the nucleus. MAR08836 (EC 2.7.4.21), encoded by IP6K2 or PPIP5K2 or IP6K3 or PPIP5K1 or IP6K1. Closed in the default model.
- H2O + PI pool -> 1,2-diacylglycerol-LD-PI pool + H+ + inositol-1-phosphate in the cytosol. MAR00663 (EC 3.1.4.11), encoded by PLCB4 or PLCH1 or PLCD4 or PLCL1 or PLCG1 or PLCB2 or PLCE1 or PLCZ1 or PLCH2 or PLCB3 or PLCL2 or PLCD3 or PLCB1 or PLCD1 or PLCG2 or PLCXD2. PMID 11509606, 7356635. Closed in the default model.
- inositol-1-phosphate -> glucose-6-phosphate in the cytosol. MAR04308 (EC 5.5.1.4), encoded by ISYNA1. PMID 12941308.
- glucose-6-phosphate -> 1D-myo-inositol-3-phosphate in the cytosol. MAR06572 (EC 5.5.1.4), encoded by ISYNA1.
- 1D-myo-inositol-3-phosphate + H2O -> inositol + Pi in the cytosol. MAR06571 (EC 3.1.3.25), encoded by BPNT2 or IMPA1 or IMPA2.
- inositol + O2 -> glucuronate + H+ + H2O in the cytosol. MAR06539 (EC 1.13.99.1), encoded by MIOX. PMID 15504367, 2226462, 6822903. Closed in the default model.
- H2O + inositol-1-phosphate -> inositol + Pi in the cytosol. MAR06540 (EC 3.1.3.25), encoded by BPNT2 or IMPA1 or IMPA2. PMID 1319157, 2829849, 2906139, 2999094. Closed in the default model.
- ATP + PI pool -> 1-phosphatidyl-1D-myo-inositol-3-phosphate + ADP + H+ in the cytosol. MAR06542 (EC 2.7.1.137), encoded by PIK3C3. Closed in the default model.
- 1-phosphatidyl-1D-myo-inositol-3-phosphate + H2O -> PI pool + Pi in the cytosol. MAR06543 (EC 3.1.3.64), encoded by MTMR12 or MTM1. PMID 7556092.
- ATP + PI pool -> 1-phosphatidyl-1D-myo-inositol-4-phosphate + ADP + H+ in the cytosol. MAR06546 (EC 2.7.1.67), encoded by PI4K2B or PI4KB or PI4K2A or PI4KA. PMID 7556092.
- 1-phosphatidyl-1D-myo-inositol-4-phosphate + H2O -> PI pool + Pi in the cytosol. MAR06547 (EC 3.1.3.-), encoded by MTMR7 or PHPT1 or MTMR1 or MTMR2 or MTMR8 or TNS2 or NT5DC3 or FIG4 or PLPPR5 or NT5C or SGPP1 or CTDSPL2 or PTPRQ or MTMR6 or DUSP11 or PTPDC1 or PLPP7 or SGPP2 or MTMR14 or INPPL1 or PMPCA or INPP5F or NT5M or PLPP6 or SACM1L or MDP1. PMID 7556092. Closed in the default model.
- ATP + PI pool -> 1-phosphatidyl-1D-myo-inositol-5-phosphate + ADP + H+ in the cytosol. MAR06579 (EC 2.7.1.68), encoded by PIP5K1B or PIP5K1A or PIP5KL1 or PIP5K1C. PMID 9211928, 10231032, 11493657, 10358929. Closed in the default model.
- 1-phosphatidyl-1D-myo-inositol-5-phosphate + ATP -> ADP + H+ + phosphatidylinositol-4,5-bisphosphate in the cytosol. MAR06554 (EC 2.7.1.149), encoded by PIP4K2A or PIP4K2C or PIP4K2B. PMID 9356448, 7567999, 11756679, 9295334, 7567999, 11756679, 9356448, 7556092.
- H2O + phosphatidylinositol-4,5-bisphosphate -> 1-phosphatidyl-1D-myo-inositol-4-phosphate + Pi in the cytosol. MAR06552 (EC 3.1.3.36), encoded by SYNJ2 or OCRL or INPP5E or SYNJ1 or INPP5B. Closed in the default model.
- 1-phosphatidyl-1D-myo-inositol-4-phosphate + ATP -> 1-phosphatidyl-1D-myo-inositol-3,4-bisphosphate + ADP + H+ in the cytosol. MAR06548 (EC 2.7.1.154), encoded by (PIK3C2A and PIK3C2B) or PIK3C2G or PIK3R5.
- 1-phosphatidyl-1D-myo-inositol-3,4-bisphosphate + H2O -> 1-phosphatidyl-1D-myo-inositol-3-phosphate + Pi in the cytosol. MAR06549 (EC 3.1.3.66), encoded by INPP4A or INPP4B.
- 1-phosphatidyl-1D-myo-inositol-3-phosphate + ATP -> 1-phosphatidyl-myo-inositol-3,5-bisphosphate + ADP + H+ in the cytosol. MAR06544 (EC 2.7.1.150), encoded by PIKFYVE. PMID 9211928, 10231032, 11493657, 10358929. Closed in the default model.
- 1-phosphatidyl-myo-inositol-3,5-bisphosphate + H2O -> 1-phosphatidyl-1D-myo-inositol-3-phosphate + Pi in the cytosol. MAR06545 (EC 3.1.3.-), encoded by MTMR7 or PHPT1 or MTMR1 or MTMR2 or MTMR8 or TNS2 or NT5DC3 or FIG4 or PLPPR5 or NT5C or SGPP1 or CTDSPL2 or PTPRQ or MTMR6 or DUSP11 or PTPDC1 or PLPP7 or SGPP2 or MTMR14 or INPPL1 or PMPCA or INPP5F or ASB12 or NT5M or PLPP6 or SACM1L or MDP1. Closed in the default model.
- 1-phosphatidyl-1D-myo-inositol-3-phosphate + ATP -> 1-phosphatidyl-1D-myo-inositol-3,4-bisphosphate + ADP + H+ in the cytosol. MAR08813 (EC 2.7.1.68), encoded by PIP5K1B or PIP5K1A or PIP5KL1 or PIP5K1C. Closed in the default model.
- 1-phosphatidyl-1D-myo-inositol-3,4-bisphosphate + H2O -> 1-phosphatidyl-1D-myo-inositol-4-phosphate + Pi in the cytosol. MAR06550 (EC 3.1.3.67), encoded by TPTE2 or PTEN. Closed in the default model.
- 1-phosphatidyl-1D-myo-inositol-4-phosphate + ATP -> ADP + H+ + phosphatidylinositol-4,5-bisphosphate in the cytosol. MAR06551 (EC 2.7.1.68), encoded by PIP5K1B or PIP5K1A or PIP5KL1 or PIP5K1C. Closed in the default model.
- H2O + phosphatidylinositol-4,5-bisphosphate -> 1-phosphatidyl-1D-myo-inositol-5-phosphate + Pi in the cytosol. MAR06553 (EC 3.1.3.78), encoded by PIP4P2 or PIP4P1.
- 1-phosphatidyl-1D-myo-inositol-5-phosphate + H2O -> PI pool + Pi in the cytosol. MAR06583 (EC 3.1.3.67), encoded by TPTE2 or PTEN. PMID 7556092, 9367831. Closed in the default model.
- 1-phosphatidyl-1D-myo-inositol-5-phosphate + ATP -> 1-phosphatidyl-myo-inositol-3,5-bisphosphate + ADP + H+ in the cytosol. MAR06587 (EC 2.7.1.137), encoded by PIK3C3. PMID 9211928, 9043658, 11493657, 10358929. Closed in the default model.
- 1-phosphatidyl-1D-myo-inositol-5-phosphate + ATP -> ADP + H+ + phosphatidylinositol-3,5-bisphosphate in the cytosol. MAR08824 (EC 2.7.1.137), encoded by PIK3C3. Closed in the default model.
- H2O + phosphatidylinositol-3,5-bisphosphate -> 1-phosphatidyl-1D-myo-inositol-5-phosphate + Pi in the cytosol. MAR06591 (EC 3.1.3.-), encoded by MTMR7 or PHPT1 or MTMR1 or MTMR2 or MTMR8 or TNS2 or NT5DC3 or FIG4 or PLPPR5 or NT5C or SGPP1 or CTDSPL2 or PTPRQ or MTMR6 or DUSP11 or PTPDC1 or PLPP7 or SGPP2 or MTMR14 or INPPL1 or PMPCA or INPP5F or NT5M or PLPP6 or SACM1L or MDP1. PMID 7556092. Closed in the default model.
- ATP + phosphatidylinositol-3,5-bisphosphate -> ADP + H+ + phosphatidylinositol-3,4,5-trisphosphate in the cytosol. MAR06595 (EC 2.7.1.68), encoded by PIP5K1B or PIP5K1A or PIP5KL1 or PIP5K1C. PMID 9211928, 10231032, 11493657, 10358929. Closed in the default model.
- H2O + phosphatidylinositol-3,4,5-trisphosphate -> phosphatidylinositol-4,5-bisphosphate + Pi in the cytosol. MAR06556 (EC 3.1.3.67), encoded by TPTE2 or PTEN. Closed in the default model.
- ATP + phosphatidylinositol-4,5-bisphosphate -> ADP + H+ + phosphatidylinositol-3,4,5-trisphosphate in the cytosol. MAR06555 (EC 2.7.1.153), encoded by (PIK3CA and PIK3R1) or PIK3CB or PIK3R2 or PIK3CG or PIK3R3 or HCST or PIK3R5 or PIK3CD or PIK3R6. Closed in the default model.
- H2O + phosphatidylinositol-3,4,5-trisphosphate -> 1-phosphatidyl-1D-myo-inositol-3,4-bisphosphate + Pi in the cytosol. MAR06557 (EC 3.1.3.-), encoded by MTMR7 or PHPT1 or MTMR1 or MTMR2 or MTMR8 or TNS2 or NT5DC3 or FIG4 or PLPPR5 or NT5C or SGPP1 or CTDSPL2 or PTPRQ or MTMR6 or DUSP11 or PTPDC1 or PLPP7 or SGPP2 or MTMR14 or INPPL1 or PMPCA or INPP5F or ASB12 or NT5M or PLPP6 or SACM1L or MDP1. PMID 7556092. Closed in the default model.
- 1-phosphatidyl-1D-myo-inositol-3,4-bisphosphate + ATP -> ADP + H+ + phosphatidylinositol-3,4,5-trisphosphate in the cytosol. MAR06592 (EC 2.7.1.68), encoded by PIP5K1B or PIP5K1A or PIP5KL1 or PIP5K1C. PMID 9211928, 10231032, 11493657, 10358929. Closed in the default model.
- H2O + phosphatidylinositol-3,4,5-trisphosphate -> phosphatidylinositol-3,5-bisphosphate + Pi in the cytosol. MAR06558 (EC 3.1.3.67), encoded by TPTE2 or PTEN. PMID 7556092. Closed in the default model.
- H2O + phosphatidylinositol-4,5-bisphosphate -> 1,2-diacylglycerol-LD-PI pool + D-myo-inositol-1,4,5-trisphosphate + H+ in the cytosol. MAR06559 (EC 3.1.4.11), encoded by PLCB4 or PLCH1 or PLCD4 or PLCL1 or PLCG1 or PLCB2 or PLCE1 or PLCZ1 or PLCH2 or PLCB3 or PLCL2 or PLCD3 or PLCB1 or PLCD1 or PLCG2 or PLCXD2.
- D-myo-inositol-1,4,5-trisphosphate + H2O -> 1D-myo-inositol-1,4-bisphosphate + Pi in the cytosol. MAR06560 (EC 3.1.3.56), encoded by INPP5A or INPP5K or INPP5J. Closed in the default model.
- 1D-myo-inositol-1,4-bisphosphate + H2O -> 1D-myo-inositol-4-phosphate + Pi in the cytosol. MAR06561 (EC 3.1.3.57), encoded by INPP1. Closed in the default model.
- 1D-myo-inositol-4-phosphate + H2O -> inositol + Pi in the cytosol. MAR06562 (EC 3.1.3.25), encoded by BPNT2 or IMPA1 or IMPA2. Closed in the default model.
- 1D-myo-inositol-1,4-bisphosphate + H2O -> inositol-1-phosphate + Pi in the cytosol. MAR08806, no gene assigned. Closed in the default model.
- ATP + D-myo-inositol-1,4,5-trisphosphate -> 1D-myo-inositol-1,3,4,5-tetrakisphosphate + ADP + H+ in the cytosol. MAR06563 (EC 2.7.1.127), encoded by ITPKC or ITPKA or ITPKB.
- 1D-myo-inositol-1,3,4,5-tetrakisphosphate + H2O -> D-myo-inositol-1,4,5-trisphosphate + Pi in the cytosol. MAR06564 (EC 3.1.3.62), encoded by MINPP1. Closed in the default model.
- ATP + D-myo-inositol-1,4,5-trisphosphate -> 1D-myo-inositol-1,4,5,6-tetrakisphosphate + ADP + H+ in the cytosol. MAR06573 (EC 2.7.1.151), encoded by IPMK. Closed in the default model.
- 1D-myo-inositol-1,4,5,6-tetrakisphosphate + ATP -> 1D-myo-inositol-1,3,4,5,6-pentakisphosphate + ADP + H+ in the cytosol. MAR06574 (EC 2.7.1.151), encoded by IPMK. Closed in the default model.
- 1D-myo-inositol-1,3,4,5,6-pentakisphosphate + ATP -> ADP + H+ + myo-inositol-hexakisphosphate in the cytosol. MAR06576 (EC 2.7.1.158), encoded by IPPK.
- ATP + myo-inositol-hexakisphosphate -> 5-pp-inspP5 + ADP in the cytosol. MAR07652 (EC 2.7.4.21), encoded by IP6K2 or PPIP5K2 or IP6K3 or PPIP5K1 or IP6K1.
- 5-pp-inspP5 + H2O -> H+ + myo-inositol-hexakisphosphate + Pi in the cytosol. MAR07655 (EC 3.6.1.52), encoded by NUDT10 or NUDT4 or NUDT11 or NUDT3. Closed in the default model.
- 5-pp-inspP5 + ATP -> 1D-myo-inositol-bisdiphosphate-tetrakisphosphate + ADP in the cytosol. MAR07656 (EC 2.7.4.24), encoded by PPIP5K2 or PPIP5K1.
- 1D-myo-inositol-bisdiphosphate-tetrakisphosphate + 2 H2O -> 1D-myo-inositol-1,3,4,5,6-pentakisphosphate + H+ + Pi + PPi in the cytosol. MAR08835 (EC 2.7.4.21), encoded by IP6K2 or PPIP5K2 or IP6K3 or PPIP5K1 or IP6K1.
- 1D-myo-inositol-1,3,4,5,6-pentakisphosphate + H2O -> 1D-myo-inositol-1,4,5,6-tetrakisphosphate + Pi in the cytosol. MAR10067, encoded by IPMK.
- 1D-myo-inositol-1,4,5,6-tetrakisphosphate + H2O -> D-myo-inositol-1,4,5-trisphosphate + Pi in the cytosol. MAR10068, no gene assigned.
- 1D-myo-inositol-1,3,4,5-tetrakisphosphate + H2O -> 1D-myo-inositol-1,3,4-trisphosphate + Pi in the cytosol. MAR06565 (EC 3.1.3.56, 3.1.3.86), encoded by INPP5A or INPP5K or INPP5D or INPP5J.
- 1D-myo-inositol-1,3,4-trisphosphate + ATP -> 1D-myo-inositol-1,3,4,5-tetrakisphosphate + ADP + H+ in the cytosol. MAR06566 (EC 2.7.1.159), encoded by ITPK1.
- 1D-myo-inositol-1,3,4-trisphosphate + ATP -> 1D-myo-inositol-1,3,4,6-tetrakisphosphate + ADP + H+ in the cytosol. MAR06567 (EC 2.7.1.159), encoded by ITPK1.
- 1D-myo-inositol-1,3,4,6-tetrakisphosphate + ATP -> 1D-myo-inositol-1,3,4,5,6-pentakisphosphate + ADP + H+ in the cytosol. MAR06568 (EC 2.7.1.140), encoded by IPMK.
- 1D-myo-inositol-1,3,4-trisphosphate + H2O -> 1D-myo-inositol-3,4-bisphosphate + Pi in the cytosol. MAR06569 (EC 3.1.3.57), encoded by INPP1.
- 1D-myo-inositol-3,4-bisphosphate + H2O -> 1D-myo-inositol-3-phosphate + Pi in the cytosol. MAR06570 (EC 3.1.3.66), encoded by INPP4A or INPP4B.
- 1D-myo-inositol-1,3,4-trisphosphate + H2O -> inositol-1,3-bisphosphate + Pi in the cytosol. MAR08801, no gene assigned. Closed in the default model.
- H2O + inositol-1,3-bisphosphate -> inositol-1-phosphate + Pi in the cytosol. MAR08802, encoded by MTM1. Closed in the default model.
- 1-phosphatidyl-1D-myo-inositol-4-phosphate + H2O -> 1,2-diacylglycerol-LD-PI pool + 1D-myo-inositol-1,4-bisphosphate + H+ in the cytosol. MAR08822 (EC 3.1.4.11), encoded by PLCB4 or PLCH1 or PLCD4 or PLCL1 or PLCG1 or PLCB2 or PLCE1 or PLCZ1 or PLCH2 or PLCB3 or PLCL2 or PLCD3 or PLCB1 or PLCD1 or PLCG2 or PLCXD2. Closed in the default model.
- 1-phosphatidyl-1D-myo-inositol-3-phosphate + ATP -> ADP + H+ + phosphatidylinositol-3,5-bisphosphate in the cytosol. MAR08815 (EC 2.7.1.68), encoded by PIP5K1B or PIP5K1A or PIP5KL1 or PIP5K1C. Closed in the default model.
- ATP + PI pool -> 1-phosphatidyl-1D-myo-inositol-5-phosphate + ADP + H+ in the Golgi apparatus. MAR06580 (EC 2.7.1.68), encoded by PIP5K1B or PIP5K1A or PIP5KL1 or PIP5K1C. PMID 9211928, 10231032, 11493657, 10358929. Closed in the default model.
- 1-phosphatidyl-1D-myo-inositol-5-phosphate + H2O -> PI pool + Pi in the Golgi apparatus. MAR06584 (EC 3.1.3.67), encoded by TPTE2 or PTEN. PMID 7556092, 9367831. Closed in the default model.
- ATP + PI pool -> 1-phosphatidyl-1D-myo-inositol-5-phosphate + ADP + H+ in the endoplasmic reticulum. MAR06581 (EC 2.7.1.68), encoded by PIP5K1B or PIP5K1A or PIP5KL1 or PIP5K1C. PMID 9211928, 10231032, 11493657, 10358929. Closed in the default model.
- 1-phosphatidyl-1D-myo-inositol-5-phosphate + H2O -> PI pool + Pi in the endoplasmic reticulum. MAR06585 (EC 3.1.3.67), encoded by TPTE2 or PTEN. PMID 7556092, 9367831. Closed in the default model.
- 1D-myo-inositol-1,3,4,5-tetrakisphosphate + ATP -> 1D-myo-inositol-1,3,4,5,6-pentakisphosphate + ADP + H+ in the nucleus. MAR08799 (EC 2.7.1.151), encoded by IPMK. Closed in the default model.
- 1D-myo-inositol-1,4,5,6-tetrakisphosphate + ATP -> 1D-myo-inositol-1,3,4,5,6-pentakisphosphate + ADP + H+ in the nucleus. MAR08803 (EC 2.7.1.151), encoded by IPMK. Closed in the default model.
- ATP + D-myo-inositol-1,4,5-trisphosphate -> 1D-myo-inositol-1,4,5,6-tetrakisphosphate + ADP + H+ in the nucleus. MAR08804 (EC 2.7.1.151), encoded by IPMK. Closed in the default model.
- ATP + D-myo-inositol-1,4,5-trisphosphate -> 1D-myo-inositol-1,3,4,5-tetrakisphosphate + ADP + H+ in the nucleus. MAR08805 (EC 2.7.1.151), encoded by IPMK. Closed in the default model.
- H2O + phosphatidylinositol-3,4,5-trisphosphate -> phosphatidylinositol-4,5-bisphosphate + Pi in the nucleus. MAR08807 (EC 3.1.3.67), encoded by PTEN.
- ATP + phosphatidylinositol-4,5-bisphosphate -> ADP + H+ + phosphatidylinositol-3,4,5-trisphosphate in the nucleus. MAR08816, encoded by PIK3CB or PIK3CG or PIK3CA or PIK3CD.
- H2O + phosphatidylinositol-3,4,5-trisphosphate -> 1-phosphatidyl-1D-myo-inositol-3,4-bisphosphate + Pi in the nucleus. MAR08808, encoded by INPPL1 or INPP5D.
- 1-phosphatidyl-1D-myo-inositol-3,4-bisphosphate + H2O -> 1-phosphatidyl-1D-myo-inositol-4-phosphate + Pi in the nucleus. MAR08809, encoded by MTM1. Closed in the default model.
- 1-phosphatidyl-1D-myo-inositol-4-phosphate + ATP -> 1-phosphatidyl-1D-myo-inositol-3,4-bisphosphate + ADP + H+ in the nucleus. MAR08819, encoded by (PIK3C2A and PIK3C2B) or PIK3C2G.
- 1-phosphatidyl-1D-myo-inositol-3,4-bisphosphate + H2O -> 1-phosphatidyl-1D-myo-inositol-3-phosphate + Pi in the nucleus. MAR08810, encoded by INPP4A or INPP4B.
- 1-phosphatidyl-1D-myo-inositol-3-phosphate + H2O -> PI pool + Pi in the nucleus. MAR08812, encoded by MTM1.
- ATP + PI pool -> 1-phosphatidyl-1D-myo-inositol-3-phosphate + ADP + H+ in the nucleus. MAR08829, encoded by PIK3C3. Closed in the default model.
- 1-phosphatidyl-1D-myo-inositol-3-phosphate + ATP -> 1-phosphatidyl-1D-myo-inositol-3,4-bisphosphate + ADP + H+ in the nucleus. MAR08814, encoded by PIP5K1B or PIP5K1A or PIP5KL1 or PIP5K1C. Closed in the default model.
- 1-phosphatidyl-1D-myo-inositol-3,4-bisphosphate + ATP -> ADP + H+ + phosphatidylinositol-3,4,5-trisphosphate in the nucleus. MAR08811, encoded by PIP5K1B or PIP5K1A or PIP5KL1 or PIP5K1C.
- ATP + PI pool -> 1-phosphatidyl-1D-myo-inositol-4-phosphate + ADP + H+ in the nucleus. MAR08830, encoded by PI4K2B or PI4KB or PI4K2A or PI4KA. Closed in the default model.
- 1-phosphatidyl-1D-myo-inositol-4-phosphate + H2O -> PI pool + Pi in the nucleus. MAR08820, no gene assigned. Closed in the default model.
- ATP + PI pool -> 1-phosphatidyl-1D-myo-inositol-5-phosphate + ADP + H+ in the nucleus. MAR08831, encoded by PIP5K1B or PIP5K1A or PIP5KL1 or PIP5K1C.
- 1-phosphatidyl-1D-myo-inositol-5-phosphate + ATP -> ADP + H+ + phosphatidylinositol-4,5-bisphosphate in the nucleus. MAR08826, encoded by PIP4K2A or PIP4K2C or PIP4K2B.
- H2O + phosphatidylinositol-4,5-bisphosphate -> 1-phosphatidyl-1D-myo-inositol-4-phosphate + Pi in the nucleus. MAR08817, encoded by SYNJ2 or OCRL or INPP5E or SYNJ1 or INPP5B. Closed in the default model.
- 1-phosphatidyl-1D-myo-inositol-4-phosphate + ATP -> ADP + H+ + phosphatidylinositol-4,5-bisphosphate in the nucleus. MAR08821, encoded by PIP5K1B or PIP5K1A or PIP5KL1 or PIP5K1C. Closed in the default model.
- H2O + phosphatidylinositol-4,5-bisphosphate -> D-myo-inositol-1,4,5-trisphosphate + H+ + 1,2-diacylglycerol-LD-PI pool in the nucleus. MAR08818 (EC 3.1.4.11), encoded by PLCB4 or PLCD4 or PLCG1 or PLCB2 or PLCE1 or PLCZ1 or PLCB3 or PLCD3 or PLCB1 or PLCD1 or PLCG2. Closed in the default model.
- 1-phosphatidyl-1D-myo-inositol-4-phosphate + H2O -> 1D-myo-inositol-1,4-bisphosphate + H+ + 1,2-diacylglycerol-LD-PI pool in the nucleus. MAR08823 (EC 3.1.4.11), encoded by PLCB1. Closed in the default model.
- H2O + PI pool -> H+ + inositol-1-phosphate + 1,2-diacylglycerol-LD-PI pool in the nucleus. MAR08833 (EC 3.1.4.11), encoded by PLCB1. Closed in the default model.

Genes: PLCB4, PLCH1, PLCD4, PLCL1, PLCG1, PLCB2, PLCE1, PLCZ1, PLCH2, PLCB3, PLCL2, PLCD3, PLCB1, PLCD1, PLCG2, PLCXD2, ISYNA1, MIOX, BPNT2, IMPA1, IMPA2, PIK3C3, MTMR12, MTM1, PIKFYVE, MTMR7, PHPT1, MTMR1, MTMR2, MTMR8, TNS2, NT5DC3, FIG4, PLPPR5, NT5C, SGPP1, CTDSPL2, PTPRQ, MTMR6, DUSP11, PTPDC1, PLPP7, SGPP2, MTMR14, INPPL1, PMPCA, INPP5F, ASB12, NT5M, PLPP6, SACM1L, MDP1, PI4K2B, PI4KB, PI4K2A, PI4KA, PIK3C2A, PIK3C2B, PIK3C2G, PIK3R5, INPP4A, INPP4B, TPTE2, PTEN, PIP5K1B, PIP5K1A, PIP5KL1, PIP5K1C, SYNJ2, OCRL, INPP5E, SYNJ1, INPP5B, PIP4P2, PIP4P1, PIP4K2A, PIP4K2C, PIP4K2B, PIK3CA, PIK3R1, PIK3CB, PIK3R2, PIK3CG, PIK3R3, HCST, PIK3CD, PIK3R6, INPP5A, INPP5K, INPP5J, INPP1, ITPKC, ITPKA, ITPKB, MINPP1, INPP5D, ITPK1, IPMK, IPPK, IP6K2, PPIP5K2, IP6K3, PPIP5K1, IP6K1, NUDT10, NUDT4, NUDT11, NUDT3

Subsystem: Inositol phosphate metabolism